AGORA2 Streptococcus mitis bv 2 str F0392: genome-scale metabolic model of Streptococcus mitis bv 2 str F0392 (version 2.01)
AGORA2 reconstructs the metabolism of human-associated microbes: drafts from KBase/ModelSEED refined with the DEMETER pipeline (Heinken et al. 2023, PMID 36658342).

The model has 1251 reactions, 1237 metabolites and 863 genes. Metabolites by compartment: cytosol 1111, extracellular space 126.

Subsystems (reactions, genes):
- Exchange/demand reaction: 137, 127
- Transport, extracellular: 134, 106
- Glycerophospholipid metabolism: 133, 40
- Fatty acid synthesis: 84, 4
- Cell wall biosynthesis: 53, 35
- Nucleotide interconversion: 49, 38
- Glycolysis/gluconeogenesis: 30, 38
- Folate metabolism: 26, 30
- Valine, leucine, and isoleucine metabolism: 25, 17
- Methionine and cysteine metabolism: 24, 27
- Xenobiotics metabolism: 23, 15
- Pyrimidine synthesis: 21, 17
- Peptide metabolism: 19, 4
- Pyruvate metabolism: 19, 26
- Aminosugar metabolism: 19, 27
- Arginine and proline metabolism: 18, 23
- Starch and sucrose metabolism: 18, 13
- Pentose phosphate pathway: 17, 19
- Flavonoid, isoflavonoid, and polyphenol metabolism: 16, 16
- Tryptophan metabolism: 14, 19
- Galactose metabolism: 13, 24
- Pentose and glucuronate interconversions: 13, 17
- Ubiquinone and other terpenoid-quinone biosynthesis: 13, 0
- NAD metabolism: 13, 15
- CoA synthesis: 12, 10
- Purine catabolism: 12, 15
- Reactions with no subsystem: 12, 11
- Phenylalanine metabolism: 12, 17
- Purine synthesis: 11, 11
- Glycine, serine, alanine, and threonine metabolism: 11, 11
- Fructose and mannose metabolism: 11, 18
- Lysine metabolism: 10, 14
- Pyrimidine catabolism: 10, 16
- Thiamine metabolism: 10, 17
- Plant polysaccharide degradation: 9, 7
- Fatty acid oxidation: 9, 7
- Alanine and aspartate metabolism: 9, 10
- Propanoate metabolism: 8, 12
- Glutamate metabolism: 8, 12
- Miscellaneous: 8, 10
- Beta-alanine metabolism: 7, 13
- Squalene and cholesterol synthesis: 7, 16
- Tyrosine metabolism: 6, 12
- Vitamin B6 metabolism: 6, 8
- Vitamin B12 metabolism: 6, 0
- Citric acid cycle: 6, 5
- Inositol phosphate metabolism: 6, 5
- Sulfur metabolism: 5, 10
- Sphingolipid metabolism: 5, 5
- N-glycan degradation: 5, 6
- Drug metabolism: 5, 3
- Vitamin B2 metabolism: 5, 13
- O-glycan degradation: 5, 2
- Terpenoid backbone biosynthesis: 5, 3
- Nucleotide salvage pathway: 4, 7
- Glutathione metabolism: 4, 6
- Cholesterol metabolism: 4, 4
- Urea cycle: 4, 5
- Vitamin A metabolism: 4, 4
- Zeatin biosynthesis: 3, 3
- Bile acid metabolism: 3, 3
- Tetrahydrobiopterin metabolism: 3, 2
- Glyoxylate and dicarboxylate metabolism: 3, 5
- Histidine metabolism: 3, 4
- Benzoate degradation: 2, 2
- Butanoate metabolism: 2, 6
- Atrazine degradation: 2, 4
- C5-branched dibasic acid metabolism: 2, 4
- Heme synthesis: 2, 2
- Nucleotide sugar metabolism: 2, 4
- Lipopolysaccharide biosynthesis: 2, 4
- Geraniol degradation: 2, 4
- Taurine and hypotaurine metabolism: 2, 3
- Histone phosphorylation: 2, 4
- Limonene and pinene degradation: 2, 2
- Unassigned: 2, 6
- ROS detoxification: 2, 3
- Others: 2, 6
- Carbon fixation pathways in prokaryotes: 1, 1
- Steroid metabolism: 1, 1
- Biotin metabolism: 1, 4
- Toluene degradation: 1, 1
- Heparan sulfate degradation: 1, 1
- tRNA Charging: 1, 1
- Glycosphingolipid metabolism: 1, 4
- Biosynthesis of siderophore group nonribosomal peptides: 1, 1
- Ascorbate and aldarate metabolism: 1, 1
- Primary amine metabolism: 1, 2
- Cyanoamino acid metabolism: 1, 2
- Oxidative phosphorylation: 1, 2
- Lipoate metabolism: 1, 1
- Selenoamino acid metabolism: 1, 1
- CoA catabolism: 1, 1
- Bile acid synthesis: 1, 1